Aminobenzoate degradation in Methanococcus aeolicus (strain Nankai-3 / ATCC BAA-1280)
Subsystem of Path2Models BMID000000141902, a genome-scale metabolic model of Methanococcus aeolicus (strain Nankai-3 / ATCC BAA-1280). It holds 1 reaction and 1 gene.
The model assigns no subsystems; reactions are grouped by the KEGG pathway of their KEGG reaction, so a group may be only a fragment of its pathway. Arrows are two-way because the pipeline did not curate directions.

1. 4-Nitrophenyl phosphate phosphohydrolase, EC 3.1.3.1, 3.1.3.2, 3.1.3.41
   H2O + 4-nitrophenyl phosphate ⇌ H(+) + 4-nitrophenolate + phosphate  (intracellular)
   Genes: MAEO_RS02690
   KEGG R03024